dimethyl sulfide biosynthesis from methionine in an organism or community that the file does not name
Subsystem of A_muciniphila_BAA835 (cumbof/muODE), a genome-scale metabolic model of an organism or community that the file does not name. It holds 4 reactions and 5 genes.

reaction | equation | compartment | EC | gene rule | PMID
L-methionine methanethiol-lyase (deaminating;2-oxobutanoate-forming) | H2O + L-Methionine -> NH3 + MTTL + 2-Oxobutyrate | cytosol | 4.4.1.11 | NC_010655_1_2020 or NC_010655_1_795 | -
Selenomethionine methanethiol-lyase (deaminating) | H2O + Selenomethionine <-> NH3 + 2-Oxobutyrate + Methaneselenol | cytosol | 4.4.1.1, 4.4.1.28 | NC_010655_1_1807 or NC_010655_1_2003 or NC_010655_1_2020 or NC_010655_1_2112 or NC_010655_1_795 | -
L-methionine methanethiol-lyase | L-Methionine <-> MTTL + 2-Aminobut-2-enoate | cytosol | 4.4.1.11 | NC_010655_1_2020 or NC_010655_1_795 | -
2-Aminobut-2-enoate aminohydrolase (spontaneous) | H2O + 2-Aminobut-2-enoate -> NH3 + 2-Oxobutyrate | cytosol | 4.4.1.1, 4.4.1.28 | NC_010655_1_1807 or NC_010655_1_2003 or NC_010655_1_2020 or NC_010655_1_2112 or NC_010655_1_795 | -